Glycolysis / Gluconeogenesis in Petrotoga mobilis SJ95
Subsystem of KBase model GCF_000018605.1, a genome-scale metabolic model of Petrotoga mobilis SJ95. It holds 15 reactions and 16 genes.
The model file names no subsystems; reactions are grouped by the subsystem or pathway that their identifiers have in BiGG, VMH, KEGG or MetaCyc, so a group may be only a fragment of its pathway.

1. Salicin 6-phosphate glucohydrolase (rxn03482_c0), EC 3.2.1.86
   H2O + Salicin-6P → beta-D-Glucose 6-phosphate + Saligenin  (cytosol)
   Genes: PMOB_RS04185

2. beta-D-Glucose 6-phosphate ketol-isomerase (rxn02380_c0), EC 5.3.1.9
   beta-D-Glucose 6-phosphate ⇌ D-fructose-6-phosphate  (cytosol)
   Genes: PMOB_RS05490

3. ATP:beta-D-glucose 6-phosphotransferase (rxn01169_c0), EC 2.7.1.1, 2.7.1.2
   ATP + beta-D-Glucose ⇌ ADP + H+ + beta-D-Glucose 6-phosphate  (cytosol)
   Genes: PMOB_RS06245 and PMOB_RS04420

4. alpha-D-Glucose 6-phosphate ketol-isomerase (rxn01977_c0), EC 5.1.3.15, 5.3.1.9
   D-glucose-6-phosphate ⇌ beta-D-Glucose 6-phosphate  (cytosol)
   Genes: PMOB_RS05490

5. D-Glyceraldehyde-3-phosphate:NAD+ oxidoreductase(phosphorylating) (rxn00781_c0), EC 1.2.1.12, 1.2.1.59
   NAD + Phosphate + Glyceraldehyde3-phosphate ⇌ NADH + H+ + 1,3-Bisphospho-D-glycerate  (cytosol)
   Genes: PMOB_RS07420

6. ATP:3-phospho-D-glycerate 1-phosphotransferase (rxn01100_c0), EC 2.7.2.3
   ATP + 3-Phosphoglycerate ⇌ ADP + 1,3-Bisphospho-D-glycerate  (cytosol)
   Genes: PMOB_RS07415

7. 3-Phospho-D-glyceroyl phosphate phosphohydrolase (rxn01103_c0), EC 3.6.1.7
   H2O + 1,3-Bisphospho-D-glycerate → Phosphate + H+ + 3-Phosphoglycerate  (cytosol)
   Genes: PMOB_RS06195

8. 2-Phospho-D-glycerate 2,3-phosphomutase (rxn01106_c0), EC 5.4.2.1, 5.4.2.11, 5.4.2.12
   2-Phospho-D-glycerate ⇌ 3-Phosphoglycerate  (cytosol)
   Genes: PMOB_RS00225 or PMOB_RS00705

9. (S)-Lactate:NAD+ oxidoreductase (rxn00499_c0), EC 1.1.1.27
   NAD + L-Lactate ⇌ NADH + Pyruvate + H+  (cytosol)
   Genes: PMOB_RS09735

10. ATP:pyruvate 2-O-phosphotransferase (rxn00148_c0), EC 2.7.1.40
   ATP + Pyruvate ⇌ ADP + Phosphoenolpyruvate + H+  (cytosol)
   Genes: PMOB_RS09860

11. 2-phospho-D-glycerate hydro-lyase (phosphoenolpyruvate-forming) (rxn00459_c0), EC 4.2.1.11
   2-Phospho-D-glycerate ⇌ H2O + Phosphoenolpyruvate  (cytosol)
   Genes: PMOB_RS08860

12. pyruvate:thiamin diphosphate acetaldehydetransferase (decarboxylating) (rxn00011_c0), EC 1.2.4.1, 2.2.1.6, 4.1.1.1
   Pyruvate + TPP + H+ → CO2 + 2-Hydroxyethyl-ThPP  (cytosol)
   Genes: PMOB_RS08185 and PMOB_RS08180

13. glycogen synthase (ADPGlc) (rxn08615_c0), EC 2.4.1.21
   ADPglucose + glycogen(n-1) ⇌ ADP + Glycogen  (cytosol)
   Genes: PMOB_RS05690

14. Arbutin 6-phosphate glucohydrolase (rxn03481_c0), EC 3.2.1.86
   H2O + Arbutin-6P → Quinol + beta-D-Glucose 6-phosphate  (cytosol)
   Genes: PMOB_RS04185

15. Ethanol:NAD+ oxidoreductase (rxn00543_c0), EC 1.1.1.1, 1.1.1.71
   NAD + Ethanol ⇌ NADH + H+ + Acetaldehyde  (cytosol)
   Genes: PMOB_RS06130

Genes: PMOB_RS09860, PMOB_RS04185, PMOB_RS07420, PMOB_RS05490, PMOB_RS09735, PMOB_RS05690, PMOB_RS06245, PMOB_RS04420, PMOB_RS07415, PMOB_RS00225, PMOB_RS00705, PMOB_RS06195, PMOB_RS06130, PMOB_RS08185, PMOB_RS08180, PMOB_RS08860